One subsystem of Path2Models BMID000000142458, a genome-scale metabolic model of Propionibacterium acnes ATCC 11828: 27 reactions and 24 genes.
The model assigns no subsystems; reactions are grouped by the KEGG pathway of their KEGG reaction, so a group may be only a fragment of its pathway. Arrows are two-way because the pipeline did not curate directions.

reaction | equation | compartment | EC | gene rule | PMID
alpha-D-Glucose 6-phosphate ketol-isomerase | beta-D-fructofuranose 6-phosphate(2-) ⇌ alpha-D-glucose 6-phosphate(2-) | intracellular | 5.3.1.9 | TIIST44_03390 | -
alpha-D-Glucose 1-phosphate 1,6-phosphomutase | alpha-D-glucose 6-phosphate(2-) ⇌ alpha-D-glucose 1-phosphate(2-) | intracellular | 5.4.2.10, 5.4.2.2, 5.4.2.5, 5.4.2.6, 5.4.2.8 | TIIST44_09115 | -
UTP:alpha-D-glucose-1-phosphate uridylyltransferase | H(+) + diphosphate(3-) + UDP-D-glucose(2-) ⇌ H(+) + UTP (3-) + alpha-D-glucose 1-phosphate(2-) | intracellular | 2.7.7.9 | TIIST44_07210 | -
ATP:alpha-D-glucose-1-phosphate adenylyltransferase | H(+) + ATP + alpha-D-glucose 1-phosphate(2-) ⇌ diphosphate(3-) + ADP-D-glucose | intracellular | 2.7.7.27 | TIIST44_11300 | -
ADP-glucose:1,4-alpha-D-glucan 4-alpha-D-glucosyltransferase | linear maltodextrin + ADP ⇌ ADP-D-glucose + linear maltodextrin | intracellular | 2.4.1.21 | TIIST44_11305 | -
1,4-alpha-D-Glucan:1,4-alpha-D-glucan 6-alpha-D-(1,4-alpha-D-glucano)-transferase | linear maltodextrin ⇌ starch | intracellular | 2.4.1.18 | TIIST44_09085 | -
1,4-alpha-D-Glucan glucanohydrolase | starch ⇌ starch + H2O | intracellular | 3.2.1.1 | TIIST44_09075 | -
1,4-alpha-D-Glucan:orthophosphate alpha-D-glucosyltransferase | linear maltodextrin + alpha-D-glucose 1-phosphate(2-) ⇌ starch + phosphate | intracellular | 2.4.1.1 | TIIST44_05015 | -
R09995 | alpha,alpha-trehalose ⇌ starch | intracellular | - | TIIST44_09065 | -
1,4-alpha-D-Glucan:1,4-alpha-D-glucan 4-alpha-D-glycosyltransferase | maltose ⇌ D-glucopyranose + linear maltodextrin | intracellular | 2.4.1.25 | TIIST44_01225 or TIIST44_00960 or TIIST44_04505 | -
Sucrose:1,4-alpha-D-glucan 4-alpha-D-glucosyltransferase | sucrose + linear maltodextrin ⇌ beta-D-fructofuranose + linear maltodextrin | intracellular | 2.4.1.4 | TIIST44_10160 | -
alpha-maltose 1-phosphate:(1->4)-alpha-D-glucan 4-alpha-D-maltosyltransferase | linear maltodextrin + phosphate ⇌ alpha-maltose 1-phosphate + linear maltodextrin | intracellular | 2.4.99.16 | TIIST44_09070 | -
sucrose alpha-glucohydrolase | sucrose + H2O ⇌ beta-D-fructofuranose + alpha-D-glucose | intracellular | 3.2.1.20, 3.2.1.21, 3.2.1.22, 3.2.1.26, 3.2.1.48 | TIIST44_00960 or TIIST44_04505 | -
ATP:alpha-D-glucose 6-phosphotransferase | H(+) + alpha-D-glucose 6-phosphate(2-) + ADP ⇌ ATP + alpha-D-glucose | intracellular | 2.7.1.1, 2.7.1.2 | TIIST44_10835 or TIIST44_03340 | -
D-Glucoside glucohydrolase | H2O + D-glucoside ⇌ a primary alcohol + alpha-D-glucose | intracellular | 3.2.1.21 | TIIST44_09675 | -
beta-D-glucuronoside glucuronosohydrolase | acceptor beta-D-glucuronoside + H2O ⇌ D-glucopyranuronate + a primary alcohol | intracellular | 3.2.1.31 | TIIST44_04510 | -
maltose glucohydrolase | maltose + H2O ⇌ 2 alpha-D-glucose | intracellular | 3.2.1.20 | TIIST44_00960 or TIIST44_04505 or TIIST44_01225 | -
alpha-D-Glucose 6-phosphate phosphohydrolase | H2O + alpha-D-glucose 6-phosphate(2-) ⇌ phosphate + alpha-D-glucose | intracellular | 3.1.3.9 | TIIST44_03340 or TIIST44_10835 | -
alpha,alpha-Trehalose:orthophosphate beta-D-glucosyltransferase | alpha,alpha-trehalose + phosphate ⇌ D-glucopyranose + beta-D-glucose 1-phosphate(2-) | intracellular | 2.4.1.64 | TIIST44_09100 | -
UDPglucose:D-glucose-6-phosphate 1-alpha-D-glucosyltransferase | H(+) + UDP + alpha,alpha-trehalose 6-phosphate(2-) ⇌ alpha-D-glucose 6-phosphate(2-) + UDP-D-glucose(2-) | intracellular | 2.4.1.15 | TIIST44_09835 | -
UDP-glucose:NAD+ 6-oxidoreductase | H2O + UDP-D-glucose(2-) + 2 NAD(+) ⇌ 3 H(+) + 2 NADH(2-) + UDP-alpha-D-glucuronate(3-) | intracellular | 1.1.1.22 | TIIST44_11500 | -
cellobiose glucohydrolase | H2O + cellobiose ⇌ 2 beta-D-glucose | intracellular | 3.2.1.21 | TIIST44_09675 | -
1,4-beta-D-Glucan glucohydrolase | H2O + Cellulose ⇌ beta-D-glucose + Cellulose | intracellular | 3.2.1.21 | TIIST44_09675 | -
Trehalose-6-phosphate phosphohydrolase | H2O + alpha,alpha-trehalose 6-phosphate(2-) ⇌ alpha,alpha-trehalose + phosphate | intracellular | 3.1.3.12 | TIIST44_09830 | -
R02780 | 2 H(+) + alpha,alpha-trehalose 6-phosphate(2-) + Protein histidine ⇌ alpha,alpha-trehalose + Protein N(pi)-phospho-L-histidine | intracellular | 2.7.1.69 | TIIST44_06160 or TIIST44_11085 | -
Protein-N(pai)-phosphohistidine:sugar N(pai)-phosphotransferase | 2 H(+) + maltose 6'-phosphate(2-) + Protein histidine ⇌ maltose + Protein N(pi)-phospho-L-histidine | intracellular | 2.7.1.69 | TIIST44_06160 or TIIST44_11085 | -
Maltose alpha-D-glucosylmutase | alpha,alpha-trehalose ⇌ maltose | intracellular | 5.4.99.16, 5.4.99.6 | TIIST44_09075 | -

Subsystem: Starch and sucrose metabolism